Pathway: Microbial metabolism in diverse environments - Planococcus daihaiensis
KEGG pathway pdai01120
Organism: Planococcus daihaiensis (Prokaryotes > Bacteria > Bacilli > Planococcus)
Genes are placed on KEGG's reference pathway by orthology. The organism may not use every step.
Only part of this genome's gene assignments is listed here.
Class: Pathway map

[Reactions]
  Fumarate <=> (S)-Malate. (S)-Malate <=> Fumarate + H2O (R01082, EC 4.2.1.2). Catalysed by fumarate hydratase, class II: fumC (DHX103_09735).
  Pyruvate <=> Oxaloacetate. ATP + Pyruvate + HCO3- <=> ADP + Orthophosphate + Oxaloacetate (R00344, EC 6.4.1.1). Catalysed by pyruvate carboxylase: pyc (DHX103_02160).
  Succinate <=> Succinyl-CoA. ATP + Succinate + CoA <=> ADP + Orthophosphate + Succinyl-CoA (R00405, EC 6.2.1.5). Catalysed by succinyl-CoA synthetase alpha subunit: sucD (DHX103_01585); succinyl-CoA synthetase beta subunit: sucC (DHX103_01590).
  2-Oxoglutarate <=> Isocitrate. Isocitrate + NADP+ <=> 2-Oxoglutarate + CO2 + NADPH + H+ (R00267, EC 1.1.1.42). Catalysed by isocitrate dehydrogenase: icd (DHX103_14680).
  Isocitrate <=> Oxalosuccinate. Isocitrate + NADP+ <=> Oxalosuccinate + NADPH + H+ (R01899, EC 1.1.1.42). Catalysed by isocitrate dehydrogenase: icd.
  Oxalosuccinate <=> 2-Oxoglutarate. Oxalosuccinate <=> 2-Oxoglutarate + CO2 (R00268, EC 1.1.1.42). Catalysed by isocitrate dehydrogenase: icd.
  D-Fructose 1,6-bisphosphate <=> D-Fructose 6-phosphate. D-Fructose 1,6-bisphosphate + H2O <=> D-Fructose 6-phosphate + Orthophosphate (R00762, EC 3.1.3.11). Catalysed by fructose-1,6-bisphosphatase II: glpX (DHX103_04215).
  Acetate <=> Acetyl-CoA. ATP + Acetate + CoA <=> AMP + Diphosphate + Acetyl-CoA (R00235, EC 6.2.1.1). Catalysed by acetyl-CoA synthetase: acsA (DHX103_14245).
  Glycolaldehyde <=> Glycolate. Glycolaldehyde + NAD+ + H2O <=> Glycolate + NADH + H+ (R01333, EC 1.2.1.21). Catalysed by lactaldehyde dehydrogenase / glycolaldehyde dehydrogenase: aldA (DHX103_11780).
  Pyruvate <=> Phosphoenolpyruvate. ATP + Pyruvate <=> ADP + Phosphoenolpyruvate (R00200, EC 2.7.1.40). Catalysed by pyruvate kinase: pyk (DHX103_14665).
  Pyruvate <=> Acetyl-CoA. Pyruvate + CoA + NAD+ <=> Acetyl-CoA + CO2 + NADH + H+ (R00209, EC 1.2.1.104). Catalysed by dihydrolipoyl dehydrogenase: lpdA (DHX103_02240).
  2-Oxoglutarate <=> Succinyl-CoA. 2-Oxoglutarate + CoA + NAD+ <=> Succinyl-CoA + CO2 + NADH + H+ (R08549, EC 1.2.1.105). Catalysed by dihydrolipoyl dehydrogenase: lpdA.
  L-Glutamyl-tRNA(Glu) <=> (S)-4-Amino-5-oxopentanoate. L-Glutamyl-tRNA(Glu) + NADPH + H+ <=> (S)-4-Amino-5-oxopentanoate + tRNA(Glu) + NADP+ (R04109, EC 1.2.1.70). Catalysed by glutamyl-tRNA reductase: hemA (DHX103_15010).
  Isocitrate <=> Glyoxylate. Isocitrate <=> Succinate + Glyoxylate (R00479, EC 4.1.3.1). Catalysed by isocitrate/methylisocitrate lyase: aceA (DHX103_03040).
  (S)-Lactaldehyde <=> (S)-Lactate. (S)-Lactaldehyde + NAD+ + H2O <=> (S)-Lactate + NADH + H+ (R01446, EC 1.2.1.22). Catalysed by lactaldehyde dehydrogenase / glycolaldehyde dehydrogenase: aldA.
  2,3,4,5-Tetrahydrodipicolinate <=> (2S,4S)-4-Hydroxy-2,3,4,5-tetrahydrodipicolinate. 2,3,4,5-Tetrahydrodipicolinate + NAD+ + H2O <=> (2S,4S)-4-Hydroxy-2,3,4,5-tetrahydrodipicolinate + NADH + H+ (R04198, EC 1.17.1.8). Catalysed by 4-hydroxy-tetrahydrodipicolinate reductase: dapB (DHX103_00910).
  2,3,4,5-Tetrahydrodipicolinate <=> (2S,4S)-4-Hydroxy-2,3,4,5-tetrahydrodipicolinate. 2,3,4,5-Tetrahydrodipicolinate + NADP+ + H2O <=> (2S,4S)-4-Hydroxy-2,3,4,5-tetrahydrodipicolinate + NADPH + H+ (R04199, EC 1.17.1.8). Catalysed by 4-hydroxy-tetrahydrodipicolinate reductase: dapB.
